One subsystem of GCA_036503815.1 (dienerlab/2026_strain_course), a genome-scale metabolic model of an organism or community that the file does not name: 5 reactions and 2 genes.

1. rxn04674, EC 2.1.1.163
   S-Adenosyl-L-methionine + Demethylphylloquinone => H+ + S-Adenosyl-homocysteine + Vitamin K1  (cytosol)
   Genes: AP027764_1_4425

2. 1,4-dihydroxy-2-naphthoate octaprenyltransferase, EC 2.5.1.74
   1-4-Dihydroxy-2-naphthoate + Farnesylfarnesylgeraniol => PPi + CO2 + 2-Demethylmenaquinol 8  (cytosol)
   Genes: AP027764_1_4326

3. S-adenosylmethione:2-demthylmenaquinole methyltransferase (menaquinone 8), EC 2.1.1.163
   S-Adenosyl-L-methionine + 2-Demethylmenaquinol 8 => H+ + S-Adenosyl-homocysteine + Menaquinol 8  (cytosol)
   Genes: AP027764_1_4425

4. 1-4-dihydroxy-2-naphthoate-hexaprenyltransferase, EC 2.5.1.74
   1-4-Dihydroxy-2-naphthoate + all-trans-Hexaprenyl diphosphate => PPi + CO2 + 2-[(2E,6E,10E,14E,18E)-3,7,11,15,19,23-hexamethyltetracosa-2,6,10,14,18,22-hexaen-1-yl]naphthalene-1,4-diol  (cytosol)
   Genes: AP027764_1_4326

5. RXN-9220, EC 2.1.1.163
   S-Adenosyl-L-methionine + 2-[(2E,6E,10E,14E,18E)-3,7,11,15,19,23-hexamethyltetracosa-2,6,10,14,18,22-hexaen-1-yl]naphthalene-1,4-diol => H+ + S-Adenosyl-homocysteine + Menaquinol6  (cytosol)
   Genes: AP027764_1_4425

Genes: AP027764_1_4425, AP027764_1_4326

Subsystem: menaquinol-11 biosynthesis